A KEGG organism pathway
Organism: Listeria monocytogenes HCC23 (serotype 4a) (Prokaryotes > Bacteria > Bacilli > Listeria)
The steps and any description are KEGG's general ones. This genome's genes are matched to them by orthology.

## Reactions
- D-Glucose 1-phosphate => UDP-glucose. UTP + D-Glucose 1-phosphate <=> Diphosphate + UDP-glucose (R00289, EC 2.7.7.9). Catalysed by UTP--glucose-1-phosphate uridylyltransferase: galU (LMHCC_1549).
- D-Glucose 1-phosphate <=> D-Glucose 6-phosphate (R08639, EC 5.4.2.2). Catalysed by phosphoglucomutase: LMHCC_0125.
- D-Glucose => D-Glucose 6-phosphate. ATP + D-Glucose <=> ADP + D-Glucose 6-phosphate (R00299, EC 2.7.1.2). Catalysed by glucokinase: LMHCC_1232.
- beta-D-Glucose 1-phosphate <=> D-Glucose 6-phosphate (R11310, EC 5.4.2.6). Catalysed by beta-phosphoglucomutase: pgmB (LMHCC_2690).
- D-Glucose 6-phosphate <=> D-Fructose 6-phosphate (R00771, EC 5.3.1.9). Catalysed by glucose-6-phosphate isomerase: pgi (LMHCC_0232).
- alpha,alpha'-Trehalose 6-phosphate => D-Glucose + D-Glucose 6-phosphate. H2O + alpha,alpha'-Trehalose 6-phosphate <=> D-Glucose + D-Glucose 6-phosphate (R00837, EC 3.2.1.93). Catalysed by trehalose-6-phosphate hydrolase: treC (LMHCC_1319), LMHCC_1766.
- alpha,alpha-Trehalose => alpha,alpha'-Trehalose 6-phosphate. alpha,alpha-Trehalose + Protein N(pi)-phospho-L-histidine <=> alpha,alpha'-Trehalose 6-phosphate + Protein histidine (R02780, EC 2.7.1.201). Catalysed by sugar PTS system EIIA component: LMHCC_1604; trehalose PTS system EIIBC or EIIBCA component: treP (LMHCC_1318).
- Cellobiose => D-Glucose. Cellobiose + H2O <=> 2 D-Glucose (R00306, EC 3.2.1.21). Catalysed by beta-glucosidase: LMHCC_0836, LMHCC_2741; beta-glucosidase: LMHCC_2264.
- Cellobiose => 6-Phospho-beta-D-glucosyl-(1,4)-D-glucose. Protein N(pi)-phospho-L-histidine + Cellobiose <=> Protein histidine + 6-Phospho-beta-D-glucosyl-(1,4)-D-glucose (R11172, EC 2.7.1.205). Catalysed by cellobiose PTS system EIIA component: LMHCC_0283, LMHCC_1706, LMHCC_2329, LMHCC_2851, LMHCC_0843, LMHCC_2742, LMHCC_2758, LMHCC_1752; cellobiose PTS system EIIB component: LMHCC_2262, LMHCC_1538, LMHCC_1708, LMHCC_2331, LMHCC_2853, LMHCC_0226, LMHCC_0842, LMHCC_1751, LMHCC_2740, LMHCC_2761; cellobiose PTS system EIIC component: LMHCC_2263, LMHCC_1707, celB (LMHCC_1722), LMHCC_2630, LMHCC_2826, LMHCC_2332, LMHCC_2852, LMHCC_1750, LMHCC_2739, LMHCC_2760.
- 6-Phospho-beta-D-glucosyl-(1,4)-D-glucose => D-Glucose 6-phosphate + D-Glucose. 6-Phospho-beta-D-glucosyl-(1,4)-D-glucose + H2O <=> D-Glucose + D-Glucose 6-phosphate (R00839, EC 3.2.1.86). Catalysed by 6-phospho-beta-glucosidase: LMHCC_2095, LMHCC_2111; 6-phospho-beta-glucosidase: LMHCC_1704, LMHCC_2646, LMHCC_2314, LMHCC_2362, LMHCC_2370, LMHCC_2762, LMHCC_2057.
- Cellodextrin => Cellobiose + D-Glucose. Cellodextrin + (n-2) H2O <=> (n-2) D-Glucose + Cellobiose (R02887, EC 3.2.1.21). Catalysed by beta-glucosidase: LMHCC_0836, LMHCC_2741; beta-glucosidase: LMHCC_2264.
- Starch <=> Dextrin + Maltose (R02112, EC 3.2.1.133). Catalysed by cyclomaltodextrinase / maltogenic alpha-amylase / neopullulanase: LMHCC_0420.
- Maltose => D-Glucose. Maltose + H2O <=> 2 D-Glucose (R00028, EC 3.2.1.20). Catalysed by alpha-glucosidase: LMHCC_2460.
- Maltose => D-Glucose + beta-D-Glucose 1-phosphate. Maltose + Orthophosphate <=> D-Glucose + beta-D-Glucose 1-phosphate (R01555, EC 2.4.1.8). Catalysed by maltose phosphorylase: LMHCC_0425.
- Maltose => Maltose 6'-phosphate. Protein N(pi)-phospho-L-histidine + Maltose <=> Protein histidine + Maltose 6'-phosphate (R04111, EC 2.7.1.208). Catalysed by sugar PTS system EIIA component: LMHCC_1604.
- Dextrin => D-Glucose. Dextrin + H2O <=> D-Glucose + Dextrin (R01791, EC 3.2.1.10). Catalysed by oligo-1,6-glucosidase: LMHCC_2459, LMHCC_2376.
- Cyclomaltodextrin => Maltodextrin. Cyclomaltodextrin + H2O <=> Maltodextrin (R03122, EC 3.2.1.54). Catalysed by cyclomaltodextrinase / maltogenic alpha-amylase / neopullulanase: LMHCC_0420.
- Maltodextrin => Maltose. Maltodextrin + H2O <=> Maltose (R11262, EC 3.2.1.133). Catalysed by cyclomaltodextrinase / maltogenic alpha-amylase / neopullulanase: LMHCC_0420.
- Sucrose => D-Glucose + D-Fructose. Sucrose + H2O <=> D-Fructose + D-Glucose (R00801, EC 3.2.1.10, 3.2.1.20). Catalysed by oligo-1,6-glucosidase: LMHCC_2459, LMHCC_2376; alpha-glucosidase: LMHCC_2460.
- D-Fructose => D-Fructose 6-phosphate. ATP + D-Fructose <=> ADP + D-Fructose 6-phosphate (R00760, EC 2.7.1.4). Catalysed by fructokinase: LMHCC_1814.
- Sucrose <=> D-Fructose + D-Glucose 1-phosphate. Sucrose + Orthophosphate <=> D-Fructose + D-Glucose 1-phosphate (R00803, EC 2.4.1.7). Catalysed by sucrose phosphorylase: LMHCC_2375.
- Isomaltose => D-Glucose. Isomaltose + H2O <=> alpha-D-Glucose + D-Glucose (R01718, EC 3.2.1.10). Catalysed by oligo-1,6-glucosidase: LMHCC_2459, LMHCC_2376.
- beta-D-Glucoside => D-Glucose. beta-D-Glucoside + H2O <=> D-Glucose + ROH (R03527, EC 3.2.1.21). Catalysed by beta-glucosidase: LMHCC_0836, LMHCC_2741; beta-glucosidase: LMHCC_2264.

This pathway is Starch and sucrose metabolism - Listeria monocytogenes HCC23 (serotype 4a).
KEGG pathway lmh00500
Class: Metabolism > Carbohydrate metabolism
